# Pantothenate and CoA biosynthesis - Staphylococcus aureus subsp. aureus HO 5096 0412 (MRSA)
KEGG pathway sux00770
Organism: Staphylococcus aureus subsp. aureus HO 5096 0412 (MRSA) (Prokaryotes > Bacteria > Bacilli > Staphylococcus)
The steps and any description are KEGG's general ones. This genome's genes are matched to them by orthology.
Class: Metabolism > Metabolism of cofactors and vitamins

## Pantothenate biosynthesis, valine/L-aspartate => pantothenate (module M00119, complete in this genome)
1) L-Valine <=> 3-Methyl-2-oxobutanoic acid. L-Valine + 2-Oxoglutarate <=> 3-Methyl-2-oxobutanoic acid + L-Glutamate (R01214, EC 2.6.1.42). Catalysed by branched-chain amino acid aminotransferase: SAEMRSA15_04810.
2) 3-Methyl-2-oxobutanoic acid => 2-Dehydropantoate. 5,10-Methylenetetrahydrofolate + 3-Methyl-2-oxobutanoic acid + H2O <=> Tetrahydrofolate + 2-Dehydropantoate (R01226, EC 2.1.2.11). Catalysed by 3-methyl-2-oxobutanoate hydroxymethyltransferase: panB (SAEMRSA15_25020).
3) 2-Dehydropantoate <=> (R)-Pantoate. (R)-Pantoate + NADP+ <=> 2-Dehydropantoate + NADPH + H+ (R02472, EC 1.1.1.169). Catalysed by 2-dehydropantoate 2-reductase: SAEMRSA15_23430, SAEMRSA15_25030.
4) New starting compound: L-Aspartate => beta-Alanine. L-Aspartate <=> beta-Alanine + CO2 (R00489, EC 4.1.1.11). Catalysed by aspartate 1-decarboxylase: panD (SAEMRSA15_25000).
5) (R)-Pantoate + beta-Alanine => Pantothenate. ATP + (R)-Pantoate + beta-Alanine <=> AMP + Diphosphate + Pantothenate (R02473, EC 6.3.2.1). Catalysed by pantoate--beta-alanine ligase: panC (SAEMRSA15_25010).

## Coenzyme A biosynthesis, pantothenate => CoA (module M00120, complete in this genome)
1) Pantothenate => D-4'-Phosphopantothenate. ATP + Pantothenate <=> ADP + D-4'-Phosphopantothenate (R03018, EC 2.7.1.33). Catalysed by type II pantothenate kinase: SAEMRSA15_20380.
2) D-4'-Phosphopantothenate => (R)-4'-Phosphopantothenoyl-L-cysteine. CTP + D-4'-Phosphopantothenate + L-Cysteine <=> CMP + Diphosphate + (R)-4'-Phosphopantothenoyl-L-cysteine (R04231, EC 6.3.2.5). Catalysed by phosphopantothenoylcysteine decarboxylase / phosphopantothenate---cysteine ligase: SAEMRSA15_10440.
3) (R)-4'-Phosphopantothenoyl-L-cysteine => Pantetheine 4'-phosphate. (R)-4'-Phosphopantothenoyl-L-cysteine <=> Pantetheine 4'-phosphate + CO2 (R03269, EC 4.1.1.36). Catalysed by phosphopantothenoylcysteine decarboxylase / phosphopantothenate---cysteine ligase: SAEMRSA15_10440.
4) Pantetheine 4'-phosphate <=> Dephospho-CoA. ATP + Pantetheine 4'-phosphate <=> Diphosphate + Dephospho-CoA (R03035, EC 2.7.7.3). Catalysed by pantetheine-phosphate adenylyltransferase: coaD (SAEMRSA15_09540).
5) Dephospho-CoA => CoA. ATP + Dephospho-CoA <=> ADP + CoA (R00130, EC 2.7.1.24). Catalysed by dephospho-CoA kinase: coaE (SAEMRSA15_15980).

## Further reactions
  3-Aminopropanal => beta-Alanine. 3-Aminopropanal + NAD+ + H2O <=> beta-Alanine + NADH + H+ (R00904, EC 1.2.1.3). Catalysed by aldehyde dehydrogenase (NAD+): SAEMRSA15_01330, SAEMRSA15_20300.
  CoA + Apo-[acyl-carrier protein] => Acyl-carrier protein + Adenosine 3',5'-bisphosphate. CoA + Apo-[acyl-carrier protein] <=> Adenosine 3',5'-bisphosphate + Acyl-carrier protein (R01625, EC 2.7.8.7). Catalysed by holo-[acyl-carrier protein] synthase: acpS (SAEMRSA15_19810).
  Pyruvate => (S)-2-Acetolactate. (S)-2-Acetolactate + CO2 <=> 2 Pyruvate (R00226, EC 2.2.1.6). Catalysed by acetolactate synthase I/II/III large subunit: ilvB (SAEMRSA15_19620), SAEMRSA15_21140.
  (S)-2-Acetolactate => (R)-2,3-Dihydroxy-3-methylbutanoate. (R)-2,3-Dihydroxy-3-methylbutanoate + NADP+ <=> (S)-2-Acetolactate + NADPH + H+ (R04439, EC 1.1.1.86). Catalysed by ketol-acid reductoisomerase: ilvC (SAEMRSA15_19640).
  (R)-2,3-Dihydroxy-3-methylbutanoate => 3-Methyl-2-oxobutanoic acid. (R)-2,3-Dihydroxy-3-methylbutanoate <=> 3-Methyl-2-oxobutanoic acid + H2O (R04441, EC 4.2.1.9). Catalysed by dihydroxy-acid dehydratase: ilvD (SAEMRSA15_19610).
  Pantetheine => Pantetheine 4'-phosphate. ATP + Pantetheine <=> ADP + Pantetheine 4'-phosphate (R02971, EC 2.7.1.33). Catalysed by type II pantothenate kinase: SAEMRSA15_20380.
  N-((R)-Pantothenoyl)-L-cysteine => (R)-4'-Phosphopantothenoyl-L-cysteine. ATP + N-((R)-Pantothenoyl)-L-cysteine <=> ADP + (R)-4'-Phosphopantothenoyl-L-cysteine (R04391, EC 2.7.1.33). Catalysed by type II pantothenate kinase: SAEMRSA15_20380.

## Modules complete in this genome
  Pantothenate biosynthesis, valine/L-aspartate => pantothenate (M00119)
  Coenzyme A biosynthesis, pantothenate => CoA (M00120)
